A KEGG organism pathway
Organism: Streptomyces sp. S8 (Prokaryotes > Bacteria > Actinomycetota > Streptomyces)
Derived from the reference map by orthology, which does not show that the pathway is active here.
Only part of this genome's gene assignments is listed here.

Reactions:
* L-Glutamine => Carbamoyl phosphate. 2 ATP + L-Glutamine + HCO3- + H2O <=> 2 ADP + Orthophosphate + L-Glutamate + Carbamoyl phosphate (R00575, EC 6.3.5.5). Catalysed by carbamoyl-phosphate synthase large subunit: carB (A6E92_06030), carB (A6E92_27775).
* L-Glutamine => Ammonia. L-Glutamine + H2O <=> L-Glutamate + Ammonia (R00256, EC 3.5.1.2, 6.3.5.5). Catalysed by carbamoyl-phosphate synthase large subunit: carB; phosphoribosylformylglycinamidine synthase subunit PurQ / glutaminase: A6E92_14690.
* Urea => Ammonia + HCO3-. Urea + 2 H2O <=> HCO3- + 2 Ammonia (R13420, EC 3.5.1.5). Catalysed by urease subunit alpha: ureC (A6E92_02420), ureC (A6E92_28685).
* 2-Oxoglutarate => L-Glutamate. L-Alanine + 2-Oxoglutarate <=> Pyruvate + L-Glutamate (R00258, EC 2.6.1.2). Catalysed by alanine-synthesizing transaminase: A6E92_10425.

The pathway described above: Arginine biosynthesis - Streptomyces sp. S8
KEGG pathway strx00220
Class: Metabolism > Amino acid metabolism

Modules complete in this genome:
* Ornithine-ammonia cycle (M00978)
